AGORA2 Staphylococcus epidermidis NIH04008: genome-scale metabolic model of Staphylococcus epidermidis NIH04008 (version 2.01)
AGORA2 reconstructs the metabolism of human-associated microbes: drafts from KBase/ModelSEED refined with the DEMETER pipeline (Heinken et al. 2023, PMID 36658342).

The model has 1673 reactions, 1577 metabolites and 1150 genes. Metabolites by compartment: cytosol 1399, extracellular space 178.

Subsystems (reactions, genes):
- Exchange/demand reaction: 196, 129
- Glycerophospholipid metabolism: 175, 65
- Transport, extracellular: 171, 132
- Fatty acid synthesis: 120, 13
- Cell wall biosynthesis: 83, 52
- Nucleotide interconversion: 69, 54
- Valine, leucine, and isoleucine metabolism: 37, 32
- Arginine and proline metabolism: 36, 54
- Xenobiotics metabolism: 32, 33
- Glycolysis/gluconeogenesis: 30, 50
- Folate metabolism: 29, 29
- Pyruvate metabolism: 28, 45
- Ubiquinone and other terpenoid-quinone biosynthesis: 25, 12
- Methionine and cysteine metabolism: 24, 32
- Pyrimidine synthesis: 23, 15
- Citric acid cycle: 22, 30
- Fatty acid oxidation: 22, 16
- Glycine, serine, alanine, and threonine metabolism: 21, 28
- Pentose phosphate pathway: 21, 29
- Peptide metabolism: 18, 4
- Flavonoid, isoflavonoid, and polyphenol metabolism: 17, 16
- Reactions with no subsystem: 17, 26
- Miscellaneous: 15, 25
- Tryptophan metabolism: 14, 21
- Thiamine metabolism: 14, 26
- Lysine metabolism: 13, 18
- Pyrimidine catabolism: 13, 16
- Purine catabolism: 13, 15
- Fructose and mannose metabolism: 13, 24
- Histidine metabolism: 13, 18
- Phenylalanine metabolism: 13, 14
- CoA synthesis: 12, 16
- Vitamin B2 metabolism: 12, 14
- NAD metabolism: 12, 11
- Vitamin B12 metabolism: 11, 7
- Aminosugar metabolism: 11, 17
- Purine synthesis: 11, 13
- Alanine and aspartate metabolism: 11, 9
- Propanoate metabolism: 10, 17
- Glutathione metabolism: 10, 11
- Glutamate metabolism: 10, 14
- Biotin metabolism: 10, 11
- Terpenoid backbone biosynthesis: 10, 9
- Heme synthesis: 10, 10
- Pentose and glucuronate interconversions: 9, 12
- Urea cycle: 9, 11
- Beta-alanine metabolism: 8, 15
- Sulfur metabolism: 8, 16
- Vitamin B6 metabolism: 7, 11
- Glyoxylate and dicarboxylate metabolism: 7, 14
- Tyrosine metabolism: 7, 10
- Drug metabolism: 7, 4
- Squalene and cholesterol synthesis: 7, 17
- Bile acid metabolism: 7, 10
- Galactose metabolism: 6, 13
- Inositol phosphate metabolism: 6, 5
- Butanoate metabolism: 5, 9
- Starch and sucrose metabolism: 5, 5
- Nucleotide salvage pathway: 4, 7
- Sphingolipid metabolism: 4, 4
- Phenylpropanoid biosynthesis: 4, 2
- Cholesterol metabolism: 4, 4
- O-glycan degradation: 4, 1
- Vitamin A metabolism: 4, 6
- Unassigned: 4, 7
- Methane metabolism: 3, 3
- Nucleotide sugar metabolism: 3, 6
- Tetrahydrobiopterin metabolism: 3, 2
- Selenoamino acid metabolism: 3, 6
- Fatty acid biosynthesis: 3, 3
- Naphthalene degradation: 3, 1
- ROS detoxification: 3, 7
- Polycyclic aromatic hydrocarbon degradation: 2, 1
- Benzoate degradation: 2, 2
- Zeatin biosynthesis: 2, 2
- D-Arginine and D-ornithine metabolism: 2, 1
- Toluene degradation: 2, 4
- Aminobenzoate degradation: 2, 4
- N-glycan degradation: 2, 1
- Atrazine degradation: 2, 3
- C5-branched dibasic acid metabolism: 2, 4
- Oxidative phosphorylation: 2, 6
- tRNA Charging: 2, 3
- Geraniol degradation: 2, 5
- Bile acid synthesis: 2, 4
- Taurine and hypotaurine metabolism: 2, 3
- Histone phosphorylation: 2, 4
- Limonene and pinene degradation: 2, 2
- Nitrogen metabolism: 2, 1
- Isoquinoline alkaloid biosynthesis: 2, 3
- Others: 2, 4
- Plant polysaccharide degradation: 1, 1
- Indole alkaloid biosynthesis: 1, 1
- Steroid metabolism: 1, 3
- Nicotine degradation: 1, 1
- Arachidonic acid metabolism: 1, 2
- Ubiquinone synthesis: 1, 1
- Biosynthesis of siderophore group nonribosomal peptides: 1, 1
- Lipopolysaccharide biosynthesis: 1, 2
- Primary amine metabolism: 1, 3
- Cyanoamino acid metabolism: 1, 4
- Lipoate metabolism: 1, 1